A KEGG organism pathway
Organism: Proteus sp. NMG38-2 (Prokaryotes > Bacteria > Enterobacteria > Proteus)
Projected from a reference pathway through KEGG orthologs, so not all of it need apply to this organism.
Only part of this genome's gene assignments is listed here.

Genes:
- rnc (LG402_14100): ribonuclease III [K03685; EC 3.1.26.3]
- orn (LG402_01185): oligoribonuclease [K13288; EC 3.1.-.-]

The pathway described above: Ribosome biogenesis in eukaryotes - Proteus sp. NMG38-2
KEGG pathway pron03008
Class: Genetic Information Processing > Translation

Ribosomes are the cellular factories responsible for making proteins. In eukaryotes, ribosome biogenesis involves the production and correct assembly of four rRNAs and about 80 ribosomal proteins. It requires hundreds of factors not present in the mature particle. In the absence of these proteins, ribosome biogenesis is stalled and cell growth is terminated even under optimal growth conditions. The primary pre-rRNA transcript is assembled into the 90S pre-ribosome, which contains both 40S and 60S assembly factors. Within this complex, the pre-rRNA is cleaved. pre-60S ribosomes are subjected to several sequential processing steps in the nucleoplasm involving numerous assembly intermediates before it is exported to the cytoplasm and matured into the 60S ribosomal subunit. The pre-40S ribosome is matured to the small ribosomal subunit in the cytoplasm by cleavage.
